# Cardiolipin Biosynthesis CL(16:1(9Z)/22:6(4Z,7Z,10Z,13Z,16Z,19Z)/22:5(7Z,10Z,13Z,16Z,19Z)/22:5(4Z,7Z,10Z,13Z,16Z)) (SMP0027916, PW028793)

Organism: Homo sapiens
Category: Metabolic

## Description
Cardiolipin (CL) is an important component of the inner mitochondrial membrane where it constitutes about 20% of the total lipid composition. It is essential for the optimal function of numerous enzymes that are involved in mitochondrial energy metabolism. (Wikipedia) Cardiolipin biosynthesis occurs mainly in the mitochondria, but there also exists an alternative synthesis route for CDP-diacylglycerol that takes place in the endoplasmic reticulum. This second route may supplement this pathway. All membrane-localized enzymes are coloured dark green in the image. First, dihydroxyacetone phosphate (or glycerone phosphate) from glycolysis is used by the cytosolic enzyme glycerol-3-phosphate dehydrogenase [NAD(+)] to synthesize sn-glycerol 3-phosphate. Second, the mitochondrial outer membrane enzyme glycerol-3-phosphate acyltransferase esterifies an acyl-group to the sn-1 position of sn-glycerol 3-phosphate to form 1-acyl-sn-glycerol 3-phosphate (lysophosphatidic acid or LPA). Third, the enzyme 1-acyl-sn-glycerol-3-phosphate acyltransferase converts LPA into phosphatidic acid (PA or 1,2-diacyl-sn-glycerol 3-phosphate) by esterifying an acyl-group to the sn-2 position of the glycerol backbone. PA is then transferred to the inner mitochondrial membrane to continue cardiolipin synthesis. Fourth, magnesium-dependent phosphatidate cytidylyltransferase catalyzes the conversion of PA into CDP-diacylglycerol. Fifth, CDP-diacylglycerol--glycerol-3-phosphate 3-phosphatidyltransferase synthesizes phosphatidylglycerophosphate (PGP). Sixth, phosphatidylglycerophosphatase and protein-tyrosine phosphatase dephosphorylates PGP to form phosphatidylglycerol (PG). Last, cardiolipin synthase catalyzes the synthesis of cardiolipin by transferring a phosphatidyl group from a second CDP-diacylglycerol to PG. It requires a divalent metal cation cofactor.

## Reactions and transport
1. NADH + Dihydroxyacetone phosphate + Hydrogen Ion => NAD + Glycerol 3-phosphate; catalyst: Glycerol-3-phosphate dehydrogenase [NAD(+)], cytoplasmic (GPD1)
2. Palmitoleyl-CoA + Glycerol 3-phosphate => Coenzyme A + LPA(16:1(9Z)/0:0); catalyst: Glycerol-3-phosphate acyltransferase 1, mitochondrial (GPAM)
3. Docosahexaenoyl-CoA + LPA(16:1(9Z)/0:0) => Coenzyme A + PA(16:1(9Z)/22:6(4Z,7Z,10Z,13Z,16Z,19Z)); catalyst: 1-acyl-sn-glycerol-3-phosphate acyltransferase epsilon (AGPAT5)
4. PA(16:1(9Z)/22:6(4Z,7Z,10Z,13Z,16Z,19Z)) + Cytidine triphosphate => CDP-DG(16:1(9Z)/22:6(4Z,7Z,10Z,13Z,16Z,19Z)) + Pyrophosphate; catalyst: Phosphatidate cytidylyltransferase 2 (CDS2); EC 2.7.7.41
5. CDP-DG(16:1(9Z)/22:6(4Z,7Z,10Z,13Z,16Z,19Z)) + Glycerol 3-phosphate => PGP(16:1(9Z)/22:6(4Z,7Z,10Z,13Z,16Z,19Z)) + Cytidine monophosphate; catalyst: CDP-diacylglycerol--glycerol-3-phosphate 3-phosphatidyltransferase, mitochondrial (PGS1); EC 2.7.8.5
6. PGP(16:1(9Z)/22:6(4Z,7Z,10Z,13Z,16Z,19Z)) + Water => PG(16:1(9Z)/22:6(4Z,7Z,10Z,13Z,16Z,19Z)) + Phosphate; catalyst: Phosphatidylglycerophosphatase and protein-tyrosine phosphatase 1 (PTPMT1)
7. PG(16:1(9Z)/22:6(4Z,7Z,10Z,13Z,16Z,19Z)) + CDP-DG(22:5(7Z,10Z,13Z,16Z,19Z)/22:5(4Z,7Z,10Z,13Z,16Z)) => Cytidine monophosphate + CL(16:1(9Z)/22:6(4Z,7Z,10Z,13Z,16Z,19Z)/22:5(7Z,10Z,13Z,16Z,19Z)/22:5(4Z,7Z,10Z,13Z,16Z)); catalyst: Cardiolipin synthase (CRLS1)

## Linked pathways
Glycolysis via Dihydroxyacetone phosphate

## Proteins
Phosphatidate cytidylyltransferase 2 (CDS2, O95674); Cardiolipin synthase (CRLS1, Q9UJA2); CDP-diacylglycerol--glycerol-3-phosphate 3-phosphatidyltransferase, mitochondrial (PGS1, Q32NB8); Glycerol-3-phosphate acyltransferase 1, mitochondrial (GPAM, Q9HCL2); Glycerol-3-phosphate dehydrogenase [NAD(+)], cytoplasmic (GPD1, P21695); Phosphatidylglycerophosphatase and protein-tyrosine phosphatase 1 (PTPMT1, Q8WUK0); 1-acyl-sn-glycerol-3-phosphate acyltransferase epsilon (AGPAT5, Q9NUQ2)

## Metabolites
CDP-DG(16:1(9Z)/22:6(4Z,7Z,10Z,13Z,16Z,19Z)); CDP-DG(22:5(7Z,10Z,13Z,16Z,19Z)/22:5(4Z,7Z,10Z,13Z,16Z)); CL(16:1(9Z)/22:6(4Z,7Z,10Z,13Z,16Z,19Z)/22:5(7Z,10Z,13Z,16Z,19Z)/22:5(4Z,7Z,10Z,13Z,16Z)); Coenzyme A; Cytidine monophosphate; Cytidine triphosphate; Dihydroxyacetone phosphate; Docosahexaenoyl-CoA; Glycerol 3-phosphate; Hydrogen Ion; LPA(16:1(9Z)/0:0); NAD; NADH; PA(16:1(9Z)/22:6(4Z,7Z,10Z,13Z,16Z,19Z)); PG(16:1(9Z)/22:6(4Z,7Z,10Z,13Z,16Z,19Z)); PGP(16:1(9Z)/22:6(4Z,7Z,10Z,13Z,16Z,19Z)); Palmitoleyl-CoA; Phosphate; Pyrophosphate; Water

## References
PMID 16678169, PMID 21173190, PMID 22409430, PMID 18238778, PMID 16460752, PMID 24549054, PMID 7772607, PMID 14702039, PMID 17974005